KBase model GCF_001584185.1: Phenylalanine metabolism
Organism: Collimonas pratensis
5 reactions and 11 genes.
The model file names no subsystems; reactions are grouped by the subsystem or pathway that their identifiers have in BiGG, VMH, KEGG or MetaCyc, so a group may be only a fragment of its pathway.

1. L-Phenylalanine,tetrahydrobiopterin:oxygen oxidoreductase (4-hydroxylating) (rxn01315_c0), EC 1.14.16.1
   O2 + L-Phenylalanine + Tetrahydrobiopterin → H2O + L-Tyrosine + Dihydrobiopterin  (cytosol)
   Genes: CPter91_RS22960

2. (S)-3-hydroxyacyl-CoA:NAD+ oxidoreductase (rxn04750_c0), EC 1.1.1.157, 1.1.1.35
   NAD + 4 H+ + (3S)-3-Hydroxyadipyl-CoA ⇌ NADH + 3-Oxoadipyl-CoA  (cytosol)
   Genes: CPter91_RS17855 and CPter91_RS02870

3. 2-oxopent-4-enoate hydratase (rxn01893_c0), EC 4.2.1.80
   H2O + Oxopent-4-enoate → 4-Hydroxy-2-oxovalerate  (cytosol)
   Genes: CPter91_RS00920 and CPter91_RS00220

4. L-Phenylalanine:2-oxoglutarate aminotransferase (rxn00493_c0), EC 2.6.1.1, 2.6.1.5, 2.6.1.57
   2-Oxoglutarate + L-Phenylalanine ⇌ L-Glutamate + Phenylpyruvate  (cytosol)
   Genes: (CPter91_RS21160 and CPter91_RS24360) or CPter91_RS06480

5. Phenylpyruvate:oxygen oxidoreductase (hydroxylating,decarboxylating) (rxn00999_c0), EC 1.13.11.27
   O2 + Phenylpyruvate → CO2 + 2-Hydroxyphenylacetate  (cytosol)
   Genes: CPter91_RS03320 and CPter91_RS09530 and CPter91_RS03330